Cardiolipin Biosynthesis CL(8:0/a-17:0/25:0/25:0) (SMP0418490)

Organism: Mus musculus
Category: Metabolite Pathway / Metabolic

Description:
Cardiolipin (CL) is an important component of the inner mitochondrial membrane where it constitutes about 20% of the total lipid composition. It is essential for the optimal function of numerous enzymes that are involved in mitochondrial energy metabolism (Wikipedia). Cardiolipin biosynthesis occurs mainly in the mitochondria, but there also exists an alternative synthesis route for CDP-diacylglycerol that takes place in the endoplasmic reticulum. This second route may supplement this pathway. All membrane-localized enzymes are coloured dark green in the image. First, dihydroxyacetone phosphate (or glycerone phosphate) from glycolysis is used by the cytosolic enzyme glycerol-3-phosphate dehydrogenase [NAD(+)] to synthesize sn-glycerol 3-phosphate. Second, the mitochondrial outer membrane enzyme glycerol-3-phosphate acyltransferase esterifies an acyl-group to the sn-1 position of sn-glycerol 3-phosphate to form 1-acyl-sn-glycerol 3-phosphate (lysophosphatidic acid or LPA). Third, the enzyme 1-acyl-sn-glycerol-3-phosphate acyltransferase converts LPA into phosphatidic acid (PA or 1,2-diacyl-sn-glycerol 3-phosphate) by esterifying an acyl-group to the sn-2 position of the glycerol backbone. PA is then transferred to the inner mitochondrial membrane to continue cardiolipin synthesis. Fourth, magnesium-dependent phosphatidate cytidylyltransferase catalyzes the conversion of PA into CDP-diacylglycerol. Fifth, CDP-diacylglycerol--glycerol-3-phosphate 3-phosphatidyltransferase synthesizes phosphatidylglycerophosphate (PGP). Sixth, phosphatidylglycerophosphatase and protein-tyrosine phosphatase dephosphorylates PGP to form phosphatidylglycerol (PG). Last, cardiolipin synthase catalyzes the synthesis of cardiolipin by transferring a phosphatidyl group from a second CDP-diacylglycerol to PG. It requires a divalent metal cation cofactor.

Reactions among these elements:
1. Dihydroxyacetone phosphate + NADH => Glycerol 3-phosphate + NAD; catalysed by Glycerol-3-phosphate dehydrogenase [NAD(+)], cytoplasmic (Gpd1)
2. Octanoyl-CoA + Glycerol 3-phosphate => Coenzyme A + LysoPA(8:0/0:0); catalysed by Glycerol-3-phosphate acyltransferase (Gpam)
3. LysoPA(8:0/0:0) + Anteisoheptadecanoyl-CoA => Coenzyme A + PA(8:0/a-17:0); catalysed by 1-Acyl-sn-glycerol-3-phosphate acyltransferase epsilon

Proteins:
Glycerol-3-phosphate dehydrogenase [NAD(+)], cytoplasmic (Gpd1, P13707); Glycerol-3-phosphate dehydrogenase [NAD(+)], cytoplasmic (Gpd1, Q5DTS5); 1-Acyl-sn-glycerol-3-phosphate acyltransferase epsilon (Agpat5, Q9D1E8); 1-acyl-sn-glycerol-3-phosphate acyltransferase epsilon (Agpat5, Q8CGN6); Phosphatidate cytidylyltransferase 2 (Cds2, Q99L43); Phosphatidate cytidylyltransferase 2 (Cds2, Q6NSU1); CDP-diacylglycerol--glycerol-3-phosphate 3-phosphatidyltransferase, mitochondrial (Pgs1, Q8BHF7); CDP-diacylglycerol--glycerol-3-phosphate 3-phosphatidyltransferase, mitochondrial (Pgs1, Q8R4R7); Phosphatidylglycerophosphatase and protein-tyrosine phosphatase 1 (Ptpmt1, Q66GT5); Phosphatidylglycerophosphatase and protein-tyrosine phosphatase 1 (Ptpmt1, Q9D622); Glycerol-3-phosphate acyltransferase; Cardiolipin synthase

Genes in the diagram:
Gpam, Crls1

Metabolites:
Anteisoheptadecanoyl-CoA; CDP-DG(25:0/25:0); Coenzyme A; Cytidine monophosphate; Cytidine triphosphate; Dihydroxyacetone phosphate; Glycerol 3-phosphate; Hydrogen Ion; LysoPA(8:0/0:0); NAD; NADH; Octanoyl-CoA; PA(8:0/a-17:0); PG(16:0/16:0); Phosphate; Pyrophosphate; Water

References:
PMID 3027100, PMID 3755721, PMID 3015943, PMID 1721057, PMID 16682971, PMID 16141072